AGORA2 Salmonella enterica subsp enterica serovar Newport str CVM 21539: Vitamin B6 metabolism
Organism: Salmonella enterica subsp enterica serovar Newport str CVM 21539
14 reactions and 19 genes.

1. Erythrose 4-phosphate dehydrogenase, EC 1.2.1.72
   D-Erythrose 4-phosphate + H2O + NAD+ <=> 4-Phospho-D-erythronate + 2 H+ + NADH  (cytosol)
   Genes: SEEN539_RS28005 or (SEEN539_RS36570 or WP_000218338.1)

2. Erythronate 4-phosphate (4per) dehydrogenase, EC 1.1.1.290
   4-Phospho-D-erythronate + NAD+ <=> H+ + NADH + 2-Oxo-3-hydroxy-4-phosphobutanoate  (cytosol)
   Genes: 789644.3.1201_3.peg

3. O-Phospho-4-hydroxy-L-threonine:2-oxoglutarate aminotransferase, EC 2.6.1.52
   L-glutamate + 2-Oxo-3-hydroxy-4-phosphobutanoate <=> 2-Oxoglutarate + O-Phospho-4-hydroxy-L-threonine  (cytosol)
   Genes: 789644.3.535.peg

4. 4-Hydroxy-L-threonine synthase, EC 4.2.3.1
   H2O + O-Phospho-4-hydroxy-L-threonine => 4-Hydroxy-L-threonine + phosphate  (cytosol)
   Genes: SEEN539_RS32055 or WP_000781105.1

5. NAD-dependent threonine 4-phosphate dehydrogenase, EC 1.1.1.262
   NAD+ + O-Phospho-4-hydroxy-L-threonine <=> 2-Amino-3-oxo-4-phosphonooxybutyrate + H+ + NADH  (cytosol)
   Genes: 789644.3.1663_6.peg

6. 4-hydroxythreonine-4-phosphate dehydrogenase, EC 1.1.1.262
   2-Amino-3-oxo-4-phosphonooxybutyrate + H+ => 3-Amino-2-oxopropyl phosphate + CO2  (cytosol)
   Genes: SEEN539_RS31630 or SEEN539_RS31265

7. pyridoxine 5-phosphate synthase, EC 2.6.99.2
   3-Amino-2-oxopropyl phosphate + 1-deoxy-D-xylulose 5-phosphate => 2 H2O + H+ + Pyridoxine 5-phosphate + phosphate  (cytosol)
   Genes: 789644.3.4242.peg

8. Pyridoxine 5-Phosphate Oxidase, EC 1.4.3.5
   O2 + Pyridoxine 5-phosphate => Hydrogen peroxide + Pyridoxal 5-phosphate  (cytosol)
   Genes: 789644.3.736.peg

9. pyridoxine 5-phosphate oxidase (anaerboic, EC 1.4.3.5
   NAD+ + Pyridoxine 5-phosphate => H+ + NADH + Pyridoxal 5-phosphate  (cytosol)

10. 4-(phosphonooxy)threonine:NAD oxidoreductase
   NAD+ + O-Phospho-4-hydroxy-L-threonine <=> 3-Amino-2-oxopropyl phosphate + CO2 + NADH  (cytosol)
   Genes: SEEN539_RS31630 or SEEN539_RS31265

11. Pyridoxamine Kinase, EC 2.7.1.35
   ATP + Pyridoxamine => ADP + H+ + Pyridoxamine 5-phosphate  (cytosol)
   Genes: (SEEN539_RS29165 or SEEN539_RS27230) or (WP_000241685.1 or SEEN539_RS32060)

12. Pyridoxamine 5-Phosphate Oxidase, EC 1.4.3.5
   H2O + O2 + Pyridoxamine 5-phosphate => Hydrogen peroxide + Ammonium + Pyridoxal 5-phosphate  (cytosol)
   Genes: SEEN539_RS27240

13. Pyridoxal Kinase, EC 2.7.1.35
   ATP + Pyridoxal => ADP + H+ + Pyridoxal 5-phosphate  (cytosol)
   Genes: 789644.3.1137_11.peg or 789644.3.734_11.peg

14. Pyridoxine Kinase, EC 2.7.1.35
   ATP + Pyridoxine => ADP + H+ + Pyridoxine 5-phosphate  (cytosol)
   Genes: (SEEN539_RS29165 or SEEN539_RS27230) or (WP_000241685.1 or SEEN539_RS32060)

Genes: SEEN539_RS32055, WP_000781105.1, SEEN539_RS31630, SEEN539_RS31265, SEEN539_RS28005, SEEN539_RS36570, WP_000218338.1, 789644.3.535.peg, 789644.3.736.peg, 789644.3.4242.peg, 789644.3.1201_3.peg, 789644.3.1663_6.peg, SEEN539_RS27240, SEEN539_RS29165, SEEN539_RS27230, WP_000241685.1, SEEN539_RS32060, 789644.3.1137_11.peg, 789644.3.734_11.peg